AGORA2 Escherichia coli KTE103: Cholesterol metabolism
Organism: Escherichia coli KTE103
4 reactions and 3 genes.

1. Dimethylallyltranstransferase (DMATT), EC 2.5.1.1
   Dimethylallyl diphosphate + Isopentenyl diphosphate -> Geranyl diphosphate + Diphosphate  (cytosol)
   Genes: unknown gene and A1WQ_RS04130 and unknown gene and A1WQ_RS19100
   Rhea 22411; KEGG R01658; MetaNetX MNXR97512

2. Geranyltranstransferase (GRTT), EC 2.5.1.10
   Geranyl diphosphate + Isopentenyl diphosphate -> Farnesyl diphosphate + Diphosphate  (cytosol)
   Genes: (unknown gene and A1WQ_RS04130 and unknown gene and A1WQ_RS19100) or A1WQ_RS19100
   Rhea 19364; KEGG R02003; MetaNetX MNXR99634

3. Farnesyltranstransferase (FRTT), EC 2.5.1.29
   Farnesyl diphosphate + Isopentenyl diphosphate -> 2-trans,6-trans,10-trans-geranylgeranyl diphosphate(3-) + Diphosphate  (cytosol)
   Genes: A1WQ_RS04130
   MetaNetX MNXR55435

4. Farnesyltranstransferase (Trans, Trans, Cis-Geranylgeranyl Diphosphate-Generating) (FT), EC 2.5.1.-
   Farnesyl diphosphate + Isopentenyl diphosphate -> Diphosphate + trans,trans,cis-Geranylgeranyl diphosphate  (cytosol)
   Genes: A1WQ_RS20065
   MetaNetX MNXR99666

Genes: A1WQ_RS04130, A1WQ_RS19100, A1WQ_RS20065